One subsystem of Enterobacter aerogenes (ChildrenGutMicrobialGEMs), a genome-scale metabolic model of Klebsiella aerogenes: 12 reactions.

- D-Galactonate => H2O + 2-Dehydro-3-deoxy-D-galactonate in the cyrosol. D-Galactonate hydro-lyase (EC 4.2.1.6), no gene assigned.
- ATP + 2-Dehydro-3-deoxy-D-galactonate <=> ADP + 2-Dehydro-3-deoxy-D-galactonate 6-phosphate in the cyrosol. ATP:2-dehydro-3-deoxy-galactonokinase (EC 2.7.1.58), no gene assigned.
- 2-Dehydro-3-deoxy-D-galactonate 6-phosphate <=> Glyceraldehyde3-phosphate + Pyruvate in the cyrosol. 2-Dehydro-3-deoxy-D-galactonate-6-phosphate (EC 4.1.2.21), no gene assigned.
- ATP + D-Tagatose 6-phosphate <=> ADP + D-Tagatose 1,6-biphosphate in the cyrosol. ATP:D-tagatose-6-phosphate 1-phosphotransferase (EC 2.7.1.11), no gene assigned.
- UDP-glucose <=> UDP-galactose in the cyrosol. UDPglucose 4-epimerase (EC 5.1.3.2), no gene assigned.
- UTP + D-Galactose 1-phosphate <=> PPi + UDP-galactose in the cyrosol. UTP:alpha-D-hexose-1-phosphate uridylyltransferase (EC 2.7.7.10), no gene assigned.
- H2O + Manninotriose => Melibiose + Galactose in the cyrosol. rxn03838 (EC 3.2.1.22), no gene assigned.
- ATP + Galactose <=> ADP + D-Galactose 1-phosphate in the cyrosol. ATP:D-galactose 1-phosphotransferase (EC 2.7.1.6), no gene assigned.
- H2O + Melibiose <=> D-Glucose + Galactose in the cyrosol. alpha-D-Glucoside glucohydrolase (EC 3.2.1.20), no gene assigned.
- H2O + Stachyose => Melitose + Galactose in the cyrosol. a-galactosidase (stachyose) (EC 3.2.1.22), no gene assigned.
- H2O + Melitose => Melibiose + D-Fructose in the cyrosol. Raffinose fructohydrolase (EC 3.2.1.26), no gene assigned.
- H2O + Melitose => Galactose + Sucrose in the cyrosol. Raffinose galactohydrolase (EC 3.2.1.22), no gene assigned.

Subsystem: Galactose metabolism